Cardiolipin Biosynthesis CL(14:1(11Z)/18:0/18:1(9Z)/18:1(9Z)) (SMP0009397, PW010255)

Organism: Saccharomyces cerevisiae
Category: Metabolite Pathway / Metabolic

Description:
The biosynthesis of cardiolipin (CL) begins in the endoplasmic reticulum. Glycerone phosphate interacts with an NADPH resulting in the release of NADP and glycerol 3-phosphate. Glycerol 3-phosphate reacts with glycerol-3-phosphate O-acyltransferase resulting in the release of 1-acyl-sn-glycerol 3-phosphate (lysophosphatidic acid or LysoPA). The resulting compound reacts with an acyl-CoA via lysophosphatidate acyltransferase, resulting in the release of a phosphatidic acid (PA or 1,2-diacyl-sn-glycerol 3-phosphate). Phosphatidic acid is transported to the mitochondrial outer membrane. Once in, it gets transported into the mitochondrial inner membrane. The phosphatidic acid reacts with cytidine triphosphate through a phosphatidate cytidyltransferase resulting in the release of a CDP-diacylglycerol (CDP-DG). The resulting compound reacts with a glycerol 3-phosphate through a CDP-diacylglycerol-glycerol-3-phosphate 3-phosphatidyltransferase resulting in the release of cytidine monophosphate and phosphatidylglycerophosphate (PGP). PGP reacts with phosphatidylglycerophosphatase GEP4 resulting in the release of phosphatidylglycerol (PG). PG reacts with a CDP-DG through a cardiolipin synthase resulting in the release of CL and cytidine monophosphate. Cardiolipin remodelling begins with the removal of an acyl chain to form 1-monolysocardiolipin (1-MLCL) via the lipase Cld1p. This is followed by the enzyme Taz1p transferring an acyl chain from a phospholipid (e.g. phosphatidylcholine) to reform cardiolipin.

Reactions:
1. Hydrogen Ion + Glycerone phosphate + NADPH => NADP + Glycerol 3-phosphate
2. (2E)-Hexadecenoyl-CoA + Glycerol 3-phosphate => Coenzyme A + 1-palmitoylglycerol 3-phosphate; catalyst: Glycerol-3-phosphate O-acyltransferase (GPT2, SCT1)
3. Palmityl-CoA + 1-palmitoylglycerol 3-phosphate => Coenzyme A + PA(14:1(11Z)/18:0); catalyst: oleoyl-CoA: lysophosphatidate acyltransferase (LOA1, ALE1, TGL4, SLC1, TGL5)
4. Transport: PA(14:1(11Z)/18:0) [Endoplasmic Reticulum] => PA(14:1(11Z)/18:0) [Mitochondrial Outer Membrane]; transporter: ERMES COMPLEX (MMM1, MDM12, MDM10, MDM34)
5. Transport: PA(14:1(11Z)/18:0) [Mitochondrial Outer Membrane] => PA(14:1(11Z)/18:0) [Inner Membrane]; transporter: Ups1/Mdm35p heterodimer (UPS1, MDM35)
6. Cytidine triphosphate + Hydrogen Ion + PA(14:1(11Z)/18:0) => CDP-DG(14:1(11Z)/18:0) + Pyrophosphate; catalyst: Phosphatidate cytidylyltransferase (CDS1, TAM41); EC 2.7.7.41
7. CDP-DG(14:1(11Z)/18:0) + Glycerol 3-phosphate => Cytidine monophosphate + Hydrogen Ion + PGP(14:1(11Z)/18:0); catalyst: CDP-diacylglycerol--glycerol-3-phosphate 3-phosphatidyltransferase (PGS1); EC 2.7.8.5
8. Water + PGP(14:1(11Z)/18:0) => PG(14:1(11Z)/18:0) + Phosphate; catalyst: Phosphatidylglycerophosphatase GEP4, mitochondrial (GEP4); EC 3.1.3.27
9. PG(14:1(11Z)/18:0) + CDP-DG(18:1(9Z)/18:1(9Z)) => Cytidine monophosphate + CL(14:1(11Z)/18:0/18:1(9Z)/18:1(9Z)) + Hydrogen Ion; catalyst: Cardiolipin synthase (CMP-forming) (CRD1); EC 2.7.8.41
10. CL(14:1(11Z)/18:0/18:1(9Z)/18:1(9Z)) => CL(14:1(11Z)/18:0/18:1(9Z)/18:1(9Z)) (the change is not specified)
11. CL(14:1(11Z)/18:0/18:1(9Z)/18:1(9Z)) => 1-MLCL(0:0/16:0/16:0/16:0); catalyst: lipase Cldp1 (CENPK1137D_3078)
12. 1-MLCL(0:0/16:0/16:0/16:0) => 2-MLCL(16:0/16:0/16:0/0:0)
13. 2-MLCL(16:0/16:0/16:0/0:0) => 2-MLCL(16:0/16:0/16:0/0:0) (the change is not specified)
14. 2-MLCL(16:0/16:0/16:0/0:0) => CL(14:1(11Z)/18:0/18:1(9Z)/18:1(9Z)); catalyst: transacylase Taz1p (CENPK1137D_1833)

Proteins:
Glycerol-3-phosphate O-acyltransferase 2 (GPT2, P36148); Glycerol-3-phosphate O-acyltransferase 1 (SCT1, P32784); acyl-CoA:lyso-phospholipid acyltransferase (ALE1, Q08548); Probable 1-acyl-sn-glycerol-3-phosphate acyltransferase (SLC1, P33333); Lipase 4 (TGL4, P36165); Lysophosphatidic acid:oleoyl-CoA acyltransferase 1 (LOA1, Q06508); Lipase 5 (TGL5, Q12043); CDP-diacylglycerol--glycerol-3-phosphate 3-phosphatidyltransferase (PGS1, P25578); Phosphatidate cytidylyltransferase, mitochondrial (TAM41, P53230); Phosphatidylglycerophosphatase GEP4, mitochondrial (GEP4, P38812); Protein UPS1, mitochondrial (UPS1, Q05776); Mitochondrial distribution and morphology protein 34 (MDM34, P53083); Phosphatidate cytidylyltransferase (CDS1, P38221); Mitochondrial distribution and morphology protein 35 (MDM35, O60200); Maintenance of mitochondrial morphology protein 1 (MMM1, P41800); Mitochondrial distribution and morphology protein 10 (MDM10, P18409); Mitochondrial distribution and morphology protein 12 (MDM12, Q92328); Cardiolipin synthase (CMP-forming) (CRD1, Q07560); lipase Cldp1 (CENPK1137D_3078, N1P9W4); transacylase Taz1p (CENPK1137D_1833, N1NWI7)

Metabolites:
(2E)-Hexadecenoyl-CoA; 1-MLCL(0:0/16:0/16:0/16:0); 1-palmitoylglycerol 3-phosphate; 2-MLCL(16:0/16:0/16:0/0:0); CDP-DG(14:1(11Z)/18:0); CDP-DG(18:1(9Z)/18:1(9Z)); CL(14:1(11Z)/18:0/18:1(9Z)/18:1(9Z)); Coenzyme A; Cytidine monophosphate; Cytidine triphosphate; Glycerol 3-phosphate; Glycerone phosphate; Hydrogen Ion; NADP; NADPH; PA(14:1(11Z)/18:0); PG(14:1(11Z)/18:0); PGP(14:1(11Z)/18:0); Palmityl-CoA; Phosphate; Pyrophosphate; Water

References:
PMID 8196651, PMID 7961476, PMID 15210723, PMID 7476212, PMID 8789261, PMID 9169874, PMID 11544256, PMID 8196765, PMID 24374639, PMID 7608137, PMID 1332308, PMID 8972579, PMID 8203164